A KEGG organism pathway
Organism: Adlercreutzia hattorii (Prokaryotes > Bacteria > Actinomycetota > Adlercreutzia) (part 4 of 4)
Genes are placed on KEGG's reference pathway by orthology. The organism may not use every step.

[Further reactions]
  Hydrogen sulfide <=> Thiosulfate. Thiosulfate + Menaquinol <=> Sulfite + Hydrogen sulfide + Menaquinone (R10149, EC 1.8.5.5). Catalysed by thiosulfate reductase / polysulfide reductase chain A: ADCFC_03680, ADCFC_20030.
  Thiosulfate <=> Sulfite. Thiosulfate + Cyanide ion <=> Sulfite + Thiocyanate (R01931, EC 2.8.1.1). Catalysed by thiosulfate sulfurtransferase: ADCFC_06360.
  Sulfite <=> Sulfate. Sulfite + H2O + 2 Ferricytochrome c <=> Sulfate + 2 Ferrocytochrome c + 2 H+ (R00528, EC 1.8.2.1). Catalysed by sulfite dehydrogenase (cytochrome) subunit A: hisC_2 (ADCFC_15610).
  Adenosine <=> Adenine. Adenosine + Orthophosphate <=> Adenine + alpha-D-Ribose 1-phosphate (R01561, EC 2.4.2.1). Catalysed by purine-nucleoside phosphorylase: pgsA; purine-nucleoside/S-methyl-5'-thioadenosine phosphorylase / adenosine deaminase: ADCFC_09520.
  AMP <=> Adenine. AMP + Diphosphate <=> Adenine + 5-Phospho-alpha-D-ribose 1-diphosphate (R00190, EC 2.4.2.7). Catalysed by adenine phosphoribosyltransferase: ADCFC_06370.
  dADP <=> dAMP. ATP + dAMP <=> ADP + dADP (R01547, EC 2.7.4.3). Catalysed by adenylate kinase: ADCFC_08960.
  Deoxyadenosine <=> Adenine. Deoxyadenosine + Orthophosphate <=> Adenine + 2-Deoxy-D-ribose 1-phosphate (R02557, EC 2.4.2.1). Catalysed by purine-nucleoside phosphorylase: pgsA.
  ATP <=> dATP. ATP + Formate <=> dATP + CO2 + H2O (R11634, EC 1.1.98.6). Catalysed by ribonucleoside-triphosphate reductase (formate): ADCFC_00620.
  Dimethyl sulfide <=> Dimethyl sulfoxide. Dimethyl sulfide + Menaquinone + H2O <=> Dimethyl sulfoxide + Menaquinol (R09501, EC 1.8.5.3). Catalysed by dimethyl sulfoxide reductase iron-sulfur subunit: pdxT (ADCFC_18680), ADCFC_18890, ADCFC_19330, ADCFC_23270, ADCFC_23800; dimethyl sulfoxide reductase membrane subunit: ADCFC_07490, pdxS (ADCFC_18670), ADCFC_18880, ADCFC_23260, phoB (ADCFC_23790); anaerobic dimethyl sulfoxide reductase subunit A: ADCFC_07480, ADCFC_11700, ADCFC_18690, ADCFC_18900, ADCFC_19340, ADCFC_20680, ADCFC_23810; anaerobic dimethyl sulfoxide reductase subunit B: ADCFC_11710.
  1-(5'-Phosphoribosyl)-5-amino-4-imidazolecarboxamide <=> 5-Amino-4-imidazolecarboxyamide. 1-(5'-Phosphoribosyl)-5-amino-4-imidazolecarboxamide + Diphosphate <=> 5-Amino-4-imidazolecarboxyamide + 5-Phospho-alpha-D-ribose 1-diphosphate (R04378, EC 2.4.2.7). Catalysed by adenine phosphoribosyltransferase: ADCFC_06370.
  Hypoxanthine <=> Adenine. Adenine + H2O <=> Hypoxanthine + Ammonia (R01244, EC 3.5.4.2). Catalysed by adenine deaminase: queE (ADCFC_06950).
  Hypoxanthine <=> Deoxyinosine. Deoxyinosine + Orthophosphate <=> Hypoxanthine + 2-Deoxy-D-ribose 1-phosphate (R02748, EC 2.4.2.1). Catalysed by purine-nucleoside phosphorylase: pgsA.
  IMP <=> Hypoxanthine. IMP + Diphosphate <=> Hypoxanthine + 5-Phospho-alpha-D-ribose 1-diphosphate (R01132, EC 2.4.2.8). Catalysed by hypoxanthine phosphoribosyltransferase: ADCFC_07230.
  Dimethylallyl diphosphate <=> tRNA containing 6-isopentenyladenosine. Dimethylallyl diphosphate + tRNA adenine <=> Diphosphate + tRNA containing 6-isopentenyladenosine (R01122, EC 2.5.1.75). Catalysed by tRNA dimethylallyltransferase: miaA (ADCFC_12840).
  2-Oxobutanoate <=> Propanoyl-CoA. 2 Oxidized ferredoxin + 2-Oxobutanoate + CoA <=> 2 Reduced ferredoxin + Propanoyl-CoA + CO2 + 2 H+ (R01199, EC 1.2.7.1). Catalysed by pyruvate ferredoxin oxidoreductase alpha subunit: ADCFC_15710; pyruvate ferredoxin oxidoreductase beta subunit: ADCFC_15700; pyruvate ferredoxin oxidoreductase delta subunit: ADCFC_15720; pyruvate ferredoxin oxidoreductase gamma subunit: ADCFC_15730.
  D-Fructose 1-phosphate <=> Glycerone phosphate. D-Fructose 1-phosphate <=> Glycerone phosphate + D-Glyceraldehyde (R02568, EC 4.1.2.13). Catalysed by fructose-bisphosphate aldolase / 6-deoxy-5-ketofructose 1-phosphate synthase: ADCFC_22570.
  D-Fructose 1-phosphate <=> 6-Deoxy-5-ketofructose 1-phosphate. Methylglyoxal + D-Fructose 1-phosphate <=> D-Glyceraldehyde + 6-Deoxy-5-ketofructose 1-phosphate (R10050, EC 2.2.1.11). Catalysed by fructose-bisphosphate aldolase / 6-deoxy-5-ketofructose 1-phosphate synthase: ADCFC_22570.
  CTP <=> CMP. CTP + H2O <=> CMP + Diphosphate (R00515, EC 3.6.1.-). Catalysed by nucleoside triphosphate pyrophosphatase: maf (ADCFC_07220).
  CDP <=> CMP. ATP + CMP <=> ADP + CDP (R00512, EC 2.7.4.25). Catalysed by CMP/dCMP kinase: cmk (ADCFC_15160).
  dUDP <=> dUMP. ATP + dUMP <=> ADP + dUDP (R02098, EC 2.7.4.9). Catalysed by dTMP kinase: hynA-1.
  dUMP <=> dCMP. dCMP + H2O <=> dUMP + Ammonia (R01663, EC 3.5.4.12). Catalysed by dCMP deaminase: ADCFC_16070.
  dUTP <=> UTP. UTP + Formate <=> dUTP + CO2 + H2O (R11635, EC 1.1.98.6). Catalysed by ribonucleoside-triphosphate reductase (formate): ADCFC_00620.
  CTP <=> dCTP. CTP + Formate <=> dCTP + CO2 + H2O (R11636, EC 1.1.98.6). Catalysed by ribonucleoside-triphosphate reductase (formate): ADCFC_00620.
  L-Serine <=> Dehydroalanine. L-Serine <=> Dehydroalanine + H2O (R00590, EC 4.3.1.17). Catalysed by L-serine dehydratase: ADCFC_08390.
  L-Serine <=> 5,10-Methylenetetrahydromethanopterin. L-Serine + 5,6,7,8-Tetrahydromethanopterin <=> 5,10-Methylenetetrahydromethanopterin + Glycine + H2O (R09099, EC 2.1.2.1). Catalysed by glycine hydroxymethyltransferase: glyA.
  Chitobiose <=> N-Acetyl-D-glucosamine. Chitobiose + H2O <=> 2 N-Acetyl-D-glucosamine (R00022, EC 3.2.1.52). Catalysed by beta-N-acetylhexosaminidase: ADCFC_22840.
  Hydroxyproline <=> L-1-Pyrroline-3-hydroxy-5-carboxylate. Hydroxyproline + NAD+ <=> L-1-Pyrroline-3-hydroxy-5-carboxylate + NADH + H+ (R03291, EC 1.5.1.2). Catalysed by pyrroline-5-carboxylate reductase: proC.
  Hydroxyproline <=> L-1-Pyrroline-3-hydroxy-5-carboxylate. Hydroxyproline + NADP+ <=> L-1-Pyrroline-3-hydroxy-5-carboxylate + NADPH + H+ (R03293, EC 1.5.1.2). Catalysed by pyrroline-5-carboxylate reductase: proC.
  UMP <=> UTP. UTP + H2O <=> UMP + Diphosphate (R00662, EC 3.6.1.-). Catalysed by nucleoside triphosphate pyrophosphatase: maf.
  UMP <=> Uracil. UMP + Diphosphate <=> Uracil + 5-Phospho-alpha-D-ribose 1-diphosphate (R00966, EC 2.4.2.9). Catalysed by uracil phosphoribosyltransferase: upp (ADCFC_16080); pyrimidine operon attenuation protein / uracil phosphoribosyltransferase: pyrR (ADCFC_12260).
  Thiamin diphosphate <=> Thiamin monophosphate. Thiamin diphosphate + H2O <=> Thiamin monophosphate + Orthophosphate (R00615, EC 3.6.1.-). Catalysed by ribosome biogenesis GTPase / thiamine phosphate phosphatase: rsgA.
  Thiamin diphosphate <=> Thiamin triphosphate. Thiamin diphosphate + ADP <=> Thiamin triphosphate + AMP (R11319, EC 2.7.4.3). Catalysed by adenylate kinase: ADCFC_08960.
  2-Polyprenyl-6-methoxy-1,4-benzoquinone <=> 2-Polyprenyl-3-methyl-6-methoxy-1,4-benzoquinone. 2-Polyprenyl-6-methoxy-1,4-benzoquinone + S-Adenosyl-L-methionine <=> 2-Polyprenyl-3-methyl-6-methoxy-1,4-benzoquinone + S-Adenosyl-L-homocysteine (R08774). Catalysed by demethylmenaquinone methyltransferase / 2-methoxy-6-polyprenyl-1,4-benzoquinol methylase: ubiE.
  Links Ubiquinol and Ubiquinone. 2 Ubiquinol + Oxygen + 4 H+ <=> 2 Ubiquinone + 2 H2O + 4 H+ (R11325, EC 7.1.1.7). Catalysed by cytochrome bd ubiquinol oxidase subunit I: ADCFC_10850; cytochrome bd ubiquinol oxidase subunit II: rnhA (ADCFC_10860).
  meso-2,6-Diaminoheptanedioate <=> UDP-N-acetylmuramoyl-L-alanyl-gamma-D-glutamyl-meso-2,6-diaminopimelate. ATP + UDP-N-acetylmuramoyl-L-alanyl-D-glutamate + meso-2,6-Diaminoheptanedioate <=> ADP + Orthophosphate + UDP-N-acetylmuramoyl-L-alanyl-gamma-D-glutamyl-meso-2,6-diaminopimelate (R02788, EC 6.3.2.13). Catalysed by UDP-N-acetylmuramoyl-L-alanyl-D-glutamate--2,6-diaminopimelate ligase: lgt (ADCFC_09420).
  UDP-N-acetylmuramoyl-L-alanyl-gamma-D-glutamyl-meso-2,6-diaminopimelate <=> UDP-N-acetylmuramoyl-L-alanyl-D-glutamyl-6-carboxy-L-lysyl-D-alanyl-D-alanine. ATP + UDP-N-acetylmuramoyl-L-alanyl-gamma-D-glutamyl-meso-2,6-diaminopimelate + D-Alanyl-D-alanine <=> ADP + Orthophosphate + UDP-N-acetylmuramoyl-L-alanyl-D-glutamyl-6-carboxy-L-lysyl-D-alanyl-D-alanine (R04617, EC 6.3.2.10). Catalysed by UDP-N-acetylmuramoyl-tripeptide--D-alanyl-D-alanine ligase: rbo (ADCFC_09430).
  UDP-N-acetylmuramoyl-L-alanyl-D-glutamyl-6-carboxy-L-lysyl-D-alanyl-D-alanine <=> Undecaprenyl-diphospho-N-acetylmuramoyl-L-alanyl-D-glutamyl-meso-2,6-diaminopimeloyl-D-alanyl-D-alanine. UDP-N-acetylmuramoyl-L-alanyl-D-glutamyl-6-carboxy-L-lysyl-D-alanyl-D-alanine + di-trans,poly-cis-Undecaprenyl phosphate <=> UMP + Undecaprenyl-diphospho-N-acetylmuramoyl-L-alanyl-D-glutamyl-meso-2,6-diaminopimeloyl-D-alanyl-D-alanine (R05630, EC 2.7.8.13). Catalysed by phospho-N-acetylmuramoyl-pentapeptide-transferase: mraY (ADCFC_09440).
  Undecaprenyl-diphospho-N-acetylmuramoyl-L-alanyl-D-glutamyl-meso-2,6-diaminopimeloyl-D-alanyl-D-alanine <=> Undecaprenyl-diphospho-N-acetylmuramoyl-(N-acetylglucosamine)-L-alanyl-D-glutamyl-meso-2,6-diaminopimeloyl-D-alanyl-D-alanine. Undecaprenyl-diphospho-N-acetylmuramoyl-L-alanyl-D-glutamyl-meso-2,6-diaminopimeloyl-D-alanyl-D-alanine + UDP-N-acetyl-alpha-D-glucosamine <=> Undecaprenyl-diphospho-N-acetylmuramoyl-(N-acetylglucosamine)-L-alanyl-D-glutamyl-meso-2,6-diaminopimeloyl-D-alanyl-D-alanine + UDP (R05032, EC 2.4.1.227). Catalysed by UDP-N-acetylglucosamine--N-acetylmuramyl-(pentapeptide) pyrophosphoryl-undecaprenol N-acetylglucosamine transferase: murG (ADCFC_09470).
  Cellulose <=> Cellodextrin. Cellulose + H2O <=> Cellulose + Cellodextrin (R11307, EC 3.2.1.4). Catalysed by endoglucanase: ADCFC_18480.
  Cellodextrin <=> Cellobiose (R11308, EC 3.2.1.4). Catalysed by endoglucanase: ADCFC_18480.
  D-Glucuronolactone <=> D-Glucarate. D-Glucuronolactone + NAD+ + 2 H2O <=> D-Glucarate + NADH + H+ (R02957, EC 1.2.1.3). Catalysed by aldehyde dehydrogenase (NAD+): ADCFC_02520.
  L-Xylulose <=> L-Xylulose 1-phosphate. ATP + L-Xylulose <=> ADP + L-Xylulose 1-phosphate (R01902, EC 2.7.1.5). Catalysed by rhamnulokinase: ADCFC_22150.
  L-Xylulose 1-phosphate <=> Glycolaldehyde. L-Xylulose 1-phosphate <=> Glycerone phosphate + Glycolaldehyde (R01785, EC 4.1.2.19). Catalysed by rhamnulose-1-phosphate aldolase: ADCFC_22130.
  Indole-3-acetaldehyde <=> Indole-3-acetate. Indole-3-acetaldehyde + NAD+ + H2O <=> Indole-3-acetate + NADH + H+ (R02678, EC 1.2.1.3). Catalysed by aldehyde dehydrogenase (NAD+): ADCFC_02520.
  (Indol-3-yl)acetamide <=> Indole-3-acetate. (Indol-3-yl)acetamide + H2O <=> Indole-3-acetate + Ammonia (R03096, EC 3.5.1.4). Catalysed by amidase: ADCFC_01590, prfB.
  3-Indoleacetonitrile <=> Indole-3-acetate. 3-Indoleacetonitrile + 2 H2O <=> Indole-3-acetate + Ammonia (R03093, EC 3.5.5.1). Catalysed by nitrilase: ADCFC_21810.
  Phenylacetyl-CoA <=> Phenylacetic acid. Phenylacetyl-CoA + H2O <=> Phenylacetic acid + CoA (R09840, EC 3.1.2.-). Catalysed by acyl-CoA thioesterase: ADCFC_11520.
  Nicotinate D-ribonucleotide <=> Nicotinate. Nicotinate D-ribonucleotide + Diphosphate + ADP + Orthophosphate <=> Nicotinate + 5-Phospho-alpha-D-ribose 1-diphosphate + ATP + H2O + H+ (R01724, EC 6.3.4.21). Catalysed by nicotinate phosphoribosyltransferase: ADCFC_10180.
  Nicotinate D-ribonucleoside <=> Nicotinate. Nicotinate D-ribonucleoside + Orthophosphate <=> Nicotinate + alpha-D-Ribose 1-phosphate + H+ (R02295, EC 2.4.2.1). Catalysed by purine-nucleoside phosphorylase: pgsA.
  NAD+ <=> NADP+. ATP + NAD+ <=> ADP + NADP+ (R00104, EC 2.7.1.23). Catalysed by NAD+ kinase: ADCFC_09250.
  NAD+ <=> Nicotinamide. NAD+ + Histone N6-acetyl-L-lysine + H2O <=> Nicotinamide + Histone-L-lysine + O-Acetyl-ADP-ribose + H+ (R10633, EC 2.3.1.286). Catalysed by NAD-dependent protein deacetylase/lipoamidase: ADCFC_23630.
  NAD+ <=> Nicotinamide. NAD+ + Protein N6-acetyl-L-lysine + H2O <=> Nicotinamide + Protein lysine + O-Acetyl-ADP-ribose + H+ (R10634, EC 2.3.1.286). Catalysed by NAD-dependent protein deacetylase/lipoamidase: ADCFC_23630.
  dGDP <=> dGMP. ATP + dGMP <=> ADP + dGDP (R02090, EC 2.7.4.8). Catalysed by guanylate kinase: gpmI.
  dCDP <=> dCMP. ATP + dCMP <=> ADP + dCDP (R01665, EC 2.7.4.25). Catalysed by CMP/dCMP kinase: cmk.
  L-Alanine <=> L-Aspartate. L-Aspartate <=> L-Alanine + CO2 (R00397, EC 4.1.1.12). Catalysed by aspartate 4-decarboxylase: ubiE.
  L-Alanine <=> D-Alanine (R00401, EC 5.1.1.1). Catalysed by alanine racemase: rpmG (ADCFC_07990).
  Formate <=> CO2. Formate + NAD+ <=> H+ + CO2 + NADH (R00519, EC 1.17.1.9). Catalysed by formate dehydrogenase major subunit: ADCFC_19740, ADCFC_19750; formate dehydrogenase iron-sulfur subunit: ADCFC_19730.
  L-Citrulline <=> L-Arginine. L-Arginine + H2O <=> L-Citrulline + Ammonia (R00552, EC 3.5.3.6). Catalysed by arginine deiminase: panF (ADCFC_10700), ADCFC_15580, ADCFC_18930, ADCFC_18950, ADCFC_20220.
  4-Guanidinobutanamide <=> 4-Guanidinobutanoate. 4-Guanidinobutanamide + H2O <=> 4-Guanidinobutanoate + Ammonia (R03180, EC 3.5.1.4). Catalysed by amidase: ADCFC_01590, prfB.
  4-Guanidinobutanoate <=> 4-Aminobutanoate. L-Arginine + 4-Aminobutanoate <=> L-Ornithine + 4-Guanidinobutanoate (R01989, EC 2.1.4.1). Catalysed by glycine amidinotransferase: ADCFC_20140, arcC-1.
  Pyridoxamine phosphate <=> Pyridoxamine. ATP + Pyridoxamine <=> ADP + Pyridoxamine phosphate (R02493, EC 2.7.1.35). Catalysed by pyridoxine kinase: ADCFC_24200.
  O-Phospho-L-serine <=> L-Cysteine. O-Phospho-L-serine + Hydrogen sulfide <=> L-Cysteine + Orthophosphate (R07274, EC 2.5.1.47). Catalysed by cysteine synthase: ADCFC_02100, ADCFC_14380, ADCFC_19810.
  dTTP <=> dTMP. dTTP + H2O <=> dTMP + Diphosphate (R11323, EC 3.6.1.-). Catalysed by nucleoside triphosphate pyrophosphatase: maf.
  Biotin <=> Biotinyl-5'-AMP. ATP + Biotin <=> Diphosphate + Biotinyl-5'-AMP (R01074, EC 6.3.4.15). Catalysed by BirA family transcriptional regulator, biotin operon repressor / biotin---[acetyl-CoA-carboxylase] ligase: rpsL (ADCFC_07260).
  Biotinyl-5'-AMP <=> Holo-[carboxylase]. Biotinyl-5'-AMP + Apo-[carboxylase] <=> AMP + Holo-[carboxylase] (R05145, EC 6.3.4.15). Catalysed by BirA family transcriptional regulator, biotin operon repressor / biotin---[acetyl-CoA-carboxylase] ligase: rpsL.
  HCO3- <=> CO2. HCO3- + H+ <=> CO2 + H2O (R10092, EC 4.2.1.1). Catalysed by carbonic anhydrase: ADCFC_18740.
  S-Adenosyl-L-homocysteine <=> S-Inosyl-L-homocysteine. S-Adenosyl-L-homocysteine + H2O <=> S-Inosyl-L-homocysteine + Ammonia (R00193, EC 3.5.4.28). Catalysed by 5-methylthioadenosine/S-adenosylhomocysteine deaminase: ADCFC_03960.
  Propanoate <=> Propanoyl-CoA. ATP + Propanoate + CoA <=> AMP + Diphosphate + Propanoyl-CoA (R00925, EC 6.2.1.1). Catalysed by acetyl-CoA synthetase: ileS, ADCFC_12230.
  Propanoate <=> Propanoyl phosphate. ATP + Propanoate <=> ADP + Propanoyl phosphate (R01353, EC 2.7.2.1). Catalysed by acetate kinase: ADCFC_04350, ADCFC_13470.
  Agmatine <=> N-Carbamoylputrescine. Agmatine + H2O <=> N-Carbamoylputrescine + Ammonia (R01416, EC 3.5.3.12). Catalysed by agmatine deiminase: ADCFC_07760, ADCFC_15800, ADCFC_19270.
  4-Aminobutyraldehyde <=> 4-Aminobutanoate. 4-Aminobutyraldehyde + NADP+ + H2O <=> 4-Aminobutanoate + NADPH + H+ (R01986, EC 1.2.1.3). Catalysed by aldehyde dehydrogenase (NAD+): ADCFC_02520.
  4-Aminobutyraldehyde <=> 4-Aminobutanoate. 4-Aminobutyraldehyde + NAD+ + H2O <=> 4-Aminobutanoate + NADH + H+ (R02549, EC 1.2.1.3). Catalysed by aldehyde dehydrogenase (NAD+): ADCFC_02520.
  Creatinine <=> Creatine. Creatinine + H2O <=> Creatine (R01884, EC 3.5.2.10). Catalysed by creatinine amidohydrolase: nagB (ADCFC_04930).
  3'-Phosphoadenylyl sulfate <=> Adenylyl sulfate. 3'-Phosphoadenylyl sulfate + H2O <=> Adenylyl sulfate + Orthophosphate (R00508, EC 3.1.3.7). Catalysed by bifunctional oligoribonuclease and PAP phosphatase NrnA: recG (ADCFC_13770).
  UDP-L-arabinose <=> UDP-L-arabinofuranose (R09009, EC 5.4.99.9). Catalysed by UDP-galactopyranose mutase: rhlE-2.
  sn-Glycerol 3-phosphate <=> Glycerone phosphate. sn-Glycerol 3-phosphate + NAD+ <=> Glycerone phosphate + NADH + H+ (R00842, EC 1.1.1.94). Catalysed by glycerol-3-phosphate dehydrogenase (NAD(P)+): ADCFC_15100.
  sn-Glycerol 3-phosphate <=> Glycerone phosphate. sn-Glycerol 3-phosphate + NADP+ <=> Glycerone phosphate + NADPH + H+ (R00844, EC 1.1.1.94). Catalysed by glycerol-3-phosphate dehydrogenase (NAD(P)+): ADCFC_15100.
  sn-Glycerol 3-phosphate <=> Glycerol. ATP + Glycerol <=> ADP + sn-Glycerol 3-phosphate (R00847, EC 2.7.1.30). Catalysed by glycerol kinase: ADCFC_16110.
  sn-Glycerol 3-phosphate <=> 1-Acyl-sn-glycerol 3-phosphate. Acyl phosphate + sn-Glycerol 3-phosphate <=> 1-Acyl-sn-glycerol 3-phosphate + Orthophosphate (R12241, EC 2.3.1.275). Catalysed by acyl phosphate:glycerol-3-phosphate acyltransferase: plsY (ADCFC_15110).
  1,2-Diacyl-sn-glycerol <=> Phosphatidate. ATP + 1,2-Diacyl-sn-glycerol <=> ADP + Phosphatidate (R02240, EC 2.7.1.107). Catalysed by diacylglycerol kinase (ATP): ADCFC_12640.
  1,2-Diacyl-sn-glycerol <=> 3-D-Glucosyl-1,2-diacylglycerol. UDP-glucose + 1,2-Diacyl-sn-glycerol <=> UDP + 3-D-Glucosyl-1,2-diacylglycerol (R02689, EC 2.4.1.315). Catalysed by processive 1,2-diacylglycerol beta-glucosyltransferase: gatB (ADCFC_14620).
  3-D-Glucosyl-1,2-diacylglycerol <=> Diglucosyldiacylglycerol. 3-D-Glucosyl-1,2-diacylglycerol + UDP-glucose <=> Diglucosyldiacylglycerol + UDP (R04377, EC 2.4.1.315). Catalysed by processive 1,2-diacylglycerol beta-glucosyltransferase: gatB.
  Taurocholate <=> Cholic acid. Taurocholate + H2O <=> Cholic acid + Taurine (R02797, EC 3.5.1.24). Catalysed by choloylglycine hydrolase: ADCFC_09100, ADCFC_10310.
  Glycocholate <=> Cholic acid. Glycocholate + H2O <=> Cholic acid + Glycine (R05835, EC 3.5.1.24). Catalysed by choloylglycine hydrolase: ADCFC_09100, ADCFC_10310.
  Phosphatidylglycerophosphate <=> Phosphatidylglycerol. Phosphatidylglycerophosphate + H2O <=> Phosphatidylglycerol + Orthophosphate (R02029, EC 3.1.3.27). Catalysed by phosphatidylglycerophosphatase: ADCFC_16740.
  CDP-diacylglycerol + Phosphatidylglycerol <=> Cardiolipin. Phosphatidylglycerol + CDP-diacylglycerol <=> Cardiolipin + CMP (R02030, EC 2.7.8.41). Catalysed by cardiolipin synthase (CMP-forming): ADCFC_13180.
  D-Glucose 6-phosphate <=> D-Fructose 6-phosphate (R00771, EC 5.3.1.9). Catalysed by glucose-6-phosphate isomerase: ADCFC_02770.
  Glutathione disulfide <=> Glutathione. Hydrogen peroxide + 2 Glutathione <=> Glutathione disulfide + 2 H2O (R00274, EC 1.11.1.9). Catalysed by glutathione peroxidase: ADCFC_20490.
  L-Asparagine <=> L-Aspartate. L-Asparagine + H2O <=> L-Aspartate + Ammonia (R00485, EC 3.5.1.1). Catalysed by L-asparaginase: tsf (ADCFC_09360).
  Nitrile <=> Ammonia. Nitrile + 2 H2O <=> Carboxylate + Ammonia (R00540, EC 3.5.5.1). Catalysed by nitrilase: ADCFC_21810.
  L-Asparagine <=> L-Aspartate. ATP + L-Aspartate + L-Glutamine + H2O <=> AMP + Diphosphate + L-Asparagine + L-Glutamate (R00578, EC 6.3.5.4). Catalysed by asparagine synthase (glutamine-hydrolysing): murI (ADCFC_09120).
  ITP <=> IDP. ATP + IDP <=> ADP + ITP (R00722, EC 2.7.4.6). Catalysed by nucleoside-diphosphate kinase: ndk.
  O-Acetyl-L-homoserine <=> L-Homocysteine. O-Acetyl-L-homoserine + Hydrogen sulfide <=> L-Homocysteine + Acetate (R01287, EC 2.5.1.49). Catalysed by O-acetylhomoserine (thiol)-lyase: ADCFC_22340.
  (R)-S-Lactoylglutathione <=> (R)-Lactate. (R)-S-Lactoylglutathione + H2O <=> Glutathione + (R)-Lactate (R01736, EC 3.1.2.6). Catalysed by hydroxyacylglutathione hydrolase: murF (ADCFC_08220).
  O-Acetyl-L-homoserine <=> L-Homoserine. Acetyl-CoA + L-Homoserine <=> CoA + O-Acetyl-L-homoserine (R01776, EC 2.3.1.31). Catalysed by homoserine O-succinyltransferase/O-acetyltransferase: metA.
  O-Acetyl-L-homoserine <=> L-Homocysteine. O-Acetyl-L-homoserine + Thiosulfate + Thioredoxin + H+ <=> L-Homocysteine + Sulfite + Thioredoxin disulfide + Acetate (R02026). Catalysed by O-acetylhomoserine (thiol)-lyase: ADCFC_22340.
  Imidazole-4-acetaldehyde <=> Imidazole-4-acetate. Imidazole-4-acetaldehyde + NAD+ + H2O <=> Imidazole-4-acetate + NADH + H+ (R04065, EC 1.2.1.3). Catalysed by aldehyde dehydrogenase (NAD+): ADCFC_02520.
  Nicotinamide-beta-riboside <=> Nicotinamide. Nicotinamide-beta-riboside + Orthophosphate <=> Nicotinamide + alpha-D-Ribose 1-phosphate (R02294, EC 2.4.2.1). Catalysed by purine-nucleoside phosphorylase: pgsA.
  Nicotinamide D-ribonucleotide <=> NAD+. ATP + Nicotinamide D-ribonucleotide <=> Diphosphate + NAD+ (R00137, EC 2.7.7.18). Catalysed by nicotinate-nucleotide adenylyltransferase: ADCFC_10810.
  L-Rhamnose <=> L-Rhamnulose (R02437, EC 5.3.1.14). Catalysed by L-rhamnose isomerase: rhaA (ADCFC_22140).
  L-Rhamnulose <=> L-Rhamnulose 1-phosphate. ATP + L-Rhamnulose <=> ADP + L-Rhamnulose 1-phosphate (R03014, EC 2.7.1.5). Catalysed by rhamnulokinase: ADCFC_22150.
  L-Rhamnulose 1-phosphate <=> Glycerone phosphate. L-Rhamnulose 1-phosphate <=> Glycerone phosphate + (S)-Lactaldehyde (R02263, EC 4.1.2.19). Catalysed by rhamnulose-1-phosphate aldolase: ADCFC_22130.
  Deoxyuridine <=> Uracil. Deoxyuridine + Orthophosphate <=> Uracil + 2-Deoxy-D-ribose 1-phosphate (R02484, EC 2.4.2.1). Catalysed by purine-nucleoside phosphorylase: pgsA.
  N-Trimethyl-2-aminoethylphosphonate <=> CMP-N-trimethyl-2-aminoethylphosphonate. CTP + N-Trimethyl-2-aminoethylphosphonate <=> Diphosphate + CMP-N-trimethyl-2-aminoethylphosphonate (R02590, EC 2.7.7.15). Catalysed by choline-phosphate cytidylyltransferase: ADCFC_16840.
  beta-D-Fructose 6-phosphate <=> alpha-D-Glucose 6-phosphate. alpha-D-Glucose 6-phosphate <=> beta-D-Fructose 6-phosphate (R02740, EC 5.3.1.9). Catalysed by glucose-6-phosphate isomerase: ADCFC_02770.
  3-Oxoacyl-[acyl-carrier protein] <=> (3R)-3-Hydroxyacyl-[acyl-carrier protein]. (3R)-3-Hydroxyacyl-[acyl-carrier protein] + NADP+ <=> 3-Oxoacyl-[acyl-carrier protein] + NADPH + H+ (R02767, EC 1.1.1.100). Catalysed by 3-oxoacyl-[acyl-carrier protein] reductase: fabG_2.
  (3R)-3-Hydroxyacyl-[acyl-carrier protein] <=> trans-2,3-Dehydroacyl-[acyl-carrier protein]. (3R)-3-Hydroxyacyl-[acyl-carrier protein] <=> trans-2,3-Dehydroacyl-[acyl-carrier protein] + H2O (R10208, EC 4.2.1.59). Catalysed by 3-hydroxyacyl-[acyl-carrier-protein] dehydratase: ADCFC_19530.
  UDP-N-acetylmuramoyl-L-alanine <=> UDP-N-acetylmuramoyl-L-alanyl-D-glutamate. ATP + UDP-N-acetylmuramoyl-L-alanine + D-Glutamate <=> ADP + Orthophosphate + UDP-N-acetylmuramoyl-L-alanyl-D-glutamate (R02783, EC 6.3.2.9). Catalysed by UDP-N-acetylmuramoylalanine--D-glutamate ligase: glnA (ADCFC_09450).
  UDP-N-acetylmuramoyl-L-alanyl-gamma-D-glutamyl-L-lysine <=> UDPMurNAc(oyl-L-Ala-D-gamma-Glu-L-Lys-D-Ala-D-Ala). ATP + UDP-N-acetylmuramoyl-L-alanyl-gamma-D-glutamyl-L-lysine + D-Alanyl-D-alanine <=> ADP + Orthophosphate + UDPMurNAc(oyl-L-Ala-D-gamma-Glu-L-Lys-D-Ala-D-Ala) (R04573, EC 6.3.2.10). Catalysed by UDP-N-acetylmuramoyl-tripeptide--D-alanyl-D-alanine ligase: rbo.
  UDPMurNAc(oyl-L-Ala-D-gamma-Glu-L-Lys-D-Ala-D-Ala) <=> MurAc(oyl-L-Ala-D-gamma-Glu-L-Lys-D-Ala-D-Ala)-diphospho-undecaprenol. UDPMurNAc(oyl-L-Ala-D-gamma-Glu-L-Lys-D-Ala-D-Ala) + di-trans,poly-cis-Undecaprenyl phosphate <=> UMP + MurAc(oyl-L-Ala-D-gamma-Glu-L-Lys-D-Ala-D-Ala)-diphospho-undecaprenol (R05629, EC 2.7.8.13). Catalysed by phospho-N-acetylmuramoyl-pentapeptide-transferase: mraY.
  MurAc(oyl-L-Ala-D-gamma-Glu-L-Lys-D-Ala-D-Ala)-diphospho-undecaprenol <=> Undecaprenyl-diphospho-N-acetylmuramoyl-(N-acetylglucosamine)-L-alanyl-gamma-D-glutamyl-L-lysyl-D-alanyl-D-alanine. MurAc(oyl-L-Ala-D-gamma-Glu-L-Lys-D-Ala-D-Ala)-diphospho-undecaprenol + UDP-N-acetyl-alpha-D-glucosamine <=> Undecaprenyl-diphospho-N-acetylmuramoyl-(N-acetylglucosamine)-L-alanyl-gamma-D-glutamyl-L-lysyl-D-alanyl-D-alanine + UDP (R05662, EC 2.4.1.227). Catalysed by UDP-N-acetylglucosamine--N-acetylmuramyl-(pentapeptide) pyrophosphoryl-undecaprenol N-acetylglucosamine transferase: murG.
  Undecaprenyl-diphospho-N-acetylmuramoyl-(N-acetylglucosamine)-L-alanyl-gamma-D-glutamyl-L-lysyl-D-alanyl-D-alanine <=> Undecaprenyl-diphospho-N-acetylmuramoyl-(N-acetylglucosamine)-L-alanyl-D-isoglutaminyl-L-lysyl-D-alanyl-D-alanine. ATP + Undecaprenyl-diphospho-N-acetylmuramoyl-(N-acetylglucosamine)-L-alanyl-gamma-D-glutamyl-L-lysyl-D-alanyl-D-alanine + Ammonia <=> ADP + Orthophosphate + Undecaprenyl-diphospho-N-acetylmuramoyl-(N-acetylglucosamine)-L-alanyl-D-isoglutaminyl-L-lysyl-D-alanyl-D-alanine (R05030, EC 6.3.5.13). Catalysed by lipid II isoglutaminyl synthase (glutamine-hydrolysing): ADCFC_23220.
  Pantetheine <=> Pantetheine 4'-phosphate. ATP + Pantetheine <=> ADP + Pantetheine 4'-phosphate (R02971, EC 2.7.1.33). Catalysed by type III pantothenate kinase: rplC, coaX_2.
  UDP-N-acetylmuramoyl-L-alanine <=> UDP-N-acetylmuramate. ATP + UDP-N-acetylmuramate + L-Alanine <=> ADP + Orthophosphate + UDP-N-acetylmuramoyl-L-alanine (R03193, EC 6.3.2.8). Catalysed by UDP-N-acetylmuramate--alanine ligase: murC (ADCFC_09480).
  4-Trimethylammoniobutanal <=> 4-Trimethylammoniobutanoate. 4-Trimethylammoniobutanal + NAD+ + H2O <=> 4-Trimethylammoniobutanoate + NADH + H+ (R03283, EC 1.2.1.3). Catalysed by aldehyde dehydrogenase (NAD+): ADCFC_02520.
  Carbamate <=> Carbamoyl phosphate. ATP + Carbamate <=> ADP + Carbamoyl phosphate (R01395, EC 2.7.2.2, 6.3.5.5). Catalysed by carbamate kinase: arcC-4_1, arcC, arcC-4_2, arcC-1; carbamoyl-phosphate synthase large subunit: carB; carbamoyl-phosphate synthase small subunit: carA.
  D-Allose 6-phosphate <=> D-Allulose 6-phosphate (R09030, EC 5.3.1.6). Catalysed by ribose 5-phosphate isomerase B: rpiB.
  Glutaminyl-tRNA <=> L-Glutamyl-tRNA(Gln). Glutaminyl-tRNA + L-Glutamate + Orthophosphate + ADP <=> L-Glutamyl-tRNA(Gln) + L-Glutamine + ATP + H2O (R03905, EC 6.3.5.7). Catalysed by aspartyl-tRNA(Asn)/glutamyl-tRNA(Gln) amidotransferase subunit A: gatA (ADCFC_15840); aspartyl-tRNA(Asn)/glutamyl-tRNA(Gln) amidotransferase subunit B: ADCFC_15830; aspartyl-tRNA(Asn)/glutamyl-tRNA(Gln) amidotransferase subunit C: ADCFC_15850.
  2-Methylbut-2-enoyl-CoA <=> (S)-2-Methylbutanoyl-CoA. (S)-2-Methylbutanoyl-CoA + Acceptor <=> 2-Methylbut-2-enoyl-CoA + Reduced acceptor (R03172, EC 1.3.8.1, 1.3.8.7). Catalysed by butyryl-CoA dehydrogenase: ADCFC_13920; acyl-CoA dehydrogenase: miaB.
  5-Hydroxyindoleacetaldehyde <=> 5-Hydroxyindoleacetate. 5-Hydroxyindoleacetaldehyde + NAD+ + H2O <=> 5-Hydroxyindoleacetate + H+ + NADH (R04903, EC 1.2.1.3). Catalysed by aldehyde dehydrogenase (NAD+): ADCFC_02520.
  Selenohomocysteine <=> L-Selenomethionine. Selenohomocysteine + 5-Methyltetrahydropteroyltri-L-glutamate <=> L-Selenomethionine + Tetrahydropteroyltri-L-glutamate (R09365, EC 2.1.1.13). Catalysed by 5-methyltetrahydrofolate--homocysteine methyltransferase: ADCFC_03920.
  L-Selenomethionine <=> Selenomethionyl-tRNA(Met). ATP + L-Selenomethionine + tRNA(Met) <=> AMP + Diphosphate + Selenomethionyl-tRNA(Met) (R04773, EC 6.1.1.10). Catalysed by methionyl-tRNA synthetase: ADCFC_10550, dapL (ADCFC_18540).
  trans-3-Chloroacrylic acid <=> trans-3-Chloroallyl aldehyde. trans-3-Chloroallyl aldehyde + H2O <=> trans-3-Chloroacrylic acid + 2 H+ (R05237, EC 1.2.1.3). Catalysed by aldehyde dehydrogenase (NAD+): ADCFC_02520.
  cis-3-Chloroacrylic acid <=> cis-3-Chloroallyl aldehyde. cis-3-Chloroallyl aldehyde + H2O <=> cis-3-Chloroacrylic acid + 2 H+ (R05238, EC 1.2.1.3). Catalysed by aldehyde dehydrogenase (NAD+): ADCFC_02520.
  Chloroacetic acid <=> Chloroacetaldehyde. Chloroacetaldehyde + NAD+ + H2O <=> Chloroacetic acid + NADH + H+ (R05286, EC 1.2.1.3). Catalysed by aldehyde dehydrogenase (NAD+): ADCFC_02520.
  L-Allothreonine <=> Glycine. L-Allothreonine <=> Glycine + Acetaldehyde (R06171, EC 4.1.2.48). Catalysed by threonine aldolase: ADCFC_23930.
  (S)-2-Aminobutanoate <=> 2-Oxobutanoate. (S)-2-Aminobutanoate + 2-Oxoglutarate <=> 2-Oxobutanoate + L-Glutamate (R10991, EC 2.6.1.42). Catalysed by branched-chain amino acid aminotransferase: ADCFC_21570.
  (S)-2-Aminobutanoate <=> gamma-L-Glutamyl-L-2-aminobutyrate. ATP + L-Glutamate + (S)-2-Aminobutanoate <=> ADP + Orthophosphate + gamma-L-Glutamyl-L-2-aminobutyrate (R10993, EC 6.3.2.2). Catalysed by glutamate---cysteine ligase: secY.
  Acyl-[acyl-carrier protein] <=> Acyl phosphate. Acyl-[acyl-carrier protein] + Orthophosphate <=> Acyl phosphate + Acyl-carrier protein (R12240, EC 2.3.1.274). Catalysed by phosphate acyltransferase: ADCFC_14920.
  Acyl-[acyl-carrier protein] + Malonyl-[acyl-carrier protein] <=> 3-Oxoacyl-[acyl-carrier protein] + CO2 + Acyl-carrier protein (R02768, EC 2.3.1.179). Catalysed by 3-oxoacyl-[acyl-carrier-protein] synthase II: fabF.

[Other genes on the map]
  atpB (ADCFC_16050): transport permease protein [K02108]
  atpF (ADCFC_16030): CDP-glycerol--glycerophosphate glycerophosphotransferase [K02109]
  ADCFC_16040: ABC transporter ATP-binding protein [K02110]
  ADCFC_16010: hypothetical protein [K02111; EC 7.1.2.2, 7.2.2.1]
  ADCFC_15990: hypothetical protein [K02112; EC 7.1.2.2, 7.2.2.1]
  ADCFC_16020: hypothetical protein [K02113]
  ADCFC_15980: hypothetical protein [K02114]
  ADCFC_16000: hypothetical protein [K02115]
  nagB (ADCFC_06130): hypothetical protein [K02564; EC 3.5.99.6]
  ADCFC_20660: DUF4956 domain-containing protein [K03533]
  ADCFC_21660: FAD-binding dehydrogenase [K03533]
  torD (ADCFC_21800): hypothetical protein [K03533]
  ADCFC_09410: hypothetical protein [K03587; EC 3.4.16.4]
  ADCFC_04670: hypothetical protein [K05366; EC 2.4.99.28, 3.4.16.4]
  ADCFC_14440: GNAT family acetyltransferase [K05515; EC 3.4.16.4]
  ADCFC_13140: hypothetical protein [K07258; EC 3.4.16.4]
  ADCFC_20000: hypothetical protein [K07260; EC 3.4.17.14]
  opuE (ADCFC_07950): sodium:proline symporter [K28013; EC 4.3.1.12]

This pathway is Metabolic pathways - Adlercreutzia hattorii.
KEGG pathway ahat01100

[Modules complete in this genome]
  Lysine biosynthesis, DAP dehydrogenase pathway, aspartate => lysine (M00526)
  Lysine biosynthesis, DAP aminotransferase pathway, aspartate => lysine (M00527)
  Valine/isoleucine biosynthesis, pyruvate => valine / 2-oxobutanoate => isoleucine (M00019)
  Serine biosynthesis, glycerate-3P => serine (M00020)
  Cysteine biosynthesis, serine => cysteine (M00021)
  Histidine biosynthesis, PRPP => histidine (M00026)
  Ornithine biosynthesis, glutamate => ornithine (M00028)
  Adenine ribonucleotide biosynthesis, IMP => ADP,ATP (M00049)
  Guanine ribonucleotide biosynthesis, IMP => GDP,GTP (M00050)
  Pyrimidine ribonucleotide biosynthesis, UMP => UDP/UTP,CDP/CTP (M00052)
  C1-unit interconversion, prokaryotes (M00140)
  Citrate cycle, first carbon oxidation, oxaloacetate => 2-oxoglutarate (M00010)
  PRPP biosynthesis, ribose-5P => PRPP (M00005)
  Pantothenate biosynthesis, valine/L-aspartate => pantothenate (M00119)
  Pentose phosphate pathway, non-oxidative phase, fructose-6P => ribose-5P (M00007)
  Proline biosynthesis, glutamate => proline (M00015)
  Threonine biosynthesis, aspartate => homoserine => threonine (M00018)
  Coenzyme A biosynthesis, pantothenate => CoA (M00120)
  UDP-Gal biosynthesis, Gal => UDP-Gal (M00554)
  F-type ATPase, prokaryotes and chloroplasts (M00157)
  Phosphate acetyltransferase-acetate kinase pathway, acetyl-CoA => acetate (M00579)
  Leucine biosynthesis, 2-oxoisovalerate => 2-oxoisocaproate (M00432)
  Fatty acid biosynthesis, elongation (M00083)
  Pyruvate oxidation, pyruvate => acetyl-CoA (M00307)
  Arginine biosynthesis, ornithine => arginine (M00844)
  UDP-GlcNAc biosynthesis, prokaryotes, Fru-6P => UDP-GlcNAc (M00909)
  Pyridoxal phosphate biosynthesis, R5P + glyceraldehyde-3P + glutamine => pyridoxal-P (M00916)
  Thiamine salvage pathway, HMP/HET => TMP (M00899)
  UDP-MurNAc biosynthesis, Fru-6P => UDP-MurNAc (M00995)
  PreQ1 biosynthesis, GTP => 7-Aminomethyl-7-deazaguanine (M00988)
  UDP-ManNAcA biosynthesis, UDP-GlcNAc => UDP-ManNAcA (M01014)
  UDP-Galf biosynthesis, UDP-Glc => UDP-Galf (M01004)
